Tyrosine metabolism in Homo sapiens
Subsystem of Empty model structure (qLSLab/integrate), a genome-scale metabolic model of Homo sapiens. It holds 4 reactions and 4 genes.
The model file names no subsystems; reactions are grouped by the subsystem or pathway that their identifiers have in BiGG, VMH, KEGG or MetaCyc, so a group may be only a fragment of its pathway.

reaction | equation | compartment | EC | gene rule | PMID
HPPOR | hppc + O2c -> CO2c + hgentisc | cytosol | 1.13.11.27 | HPD | -
Homogentisateoxygen 1 2 oxidoreductase  decyclizing | hgentisc + O2c -> 4mlacacc + Hc | cytosol | 1.13.11.5 | HGD | -
Maleylacetoacetate isomerase | 4mlacacc -> 4fumacacc | cytosol | 5.2.1.2 | GSTZ1 | -
Fumarylacetoacetase | 4fumacacc + H2Oc -> acetoacetatec + fumaratec + Hc | cytosol | 3.7.1.2 | FAH | -

Genes: HPD, HGD, GSTZ1, FAH